Pathway: Aminobenzoate degradation - Leisingera sp. M523
KEGG pathway leim00627
Organism: Leisingera sp. M523 (Prokaryotes > Bacteria > Alphaproteobacteria > Leisingera)
Projected from a reference pathway through KEGG orthologs, so not all of it need apply to this organism.
Class: Metabolism > Xenobiotics biodegradation and metabolism

[Reactions]
  Anthranilate => Anthraniloyl-CoA. ATP + Anthranilate + CoA <=> AMP + Diphosphate + Anthraniloyl-CoA (R00982, EC 6.2.1.32). Catalysed by 2-aminobenzoate-CoA ligase: K3557_10390.
  Anthraniloyl-CoA => 2-Amino-5-oxocyclohex-1-enecarbonyl-CoA. Anthraniloyl-CoA + Oxygen + 2 NADH + 2 H+ <=> 2-Amino-5-oxocyclohex-1-enecarbonyl-CoA + H2O + 2 NAD+ (R03998, EC 1.14.13.40). Catalysed by anthraniloyl-CoA monooxygenase: K3557_10415.
  Anthraniloyl-CoA => 2-Amino-5-oxocyclohex-1-enecarbonyl-CoA. Anthraniloyl-CoA + Oxygen + 2 NADPH + 2 H+ <=> 2-Amino-5-oxocyclohex-1-enecarbonyl-CoA + H2O + 2 NADP+ (R03999, EC 1.14.13.40). Catalysed by anthraniloyl-CoA monooxygenase: K3557_10415.
  Benzoyl phosphate => Benzoate. Benzoyl phosphate + H2O <=> Benzoate + Orthophosphate (R01421, EC 3.6.1.7). Catalysed by acylphosphatase: K3557_07040.
  Benzonitrile => Benzamide. Benzonitrile + H2O <=> Benzamide (R05596, EC 4.2.1.84). Catalysed by nitrile hydratase subunit alpha: nthA (K3557_04730); nitrile hydratase subunit beta: nthB (K3557_04735).
  Benzamide => Benzoate. Benzamide + H2O <=> Benzoate + Ammonia (R05590, EC 3.5.1.4). Catalysed by amidase: K3557_10095, K3557_12135.
